# Homologous recombination - Synechococcus sp. KORDI-49
KEGG pathway synr03440
Organism: Synechococcus sp. KORDI-49 (Prokaryotes > Bacteria > Cyanobacteriota > Synechococcus)
Genes are placed on KEGG's reference pathway by orthology. The organism may not use every step.
Class: Genetic Information Processing > Replication and repair

## Genes
  KR49_02315: hypothetical protein [K07462; EC 3.1.-.-]
  KR49_09525: single-stranded DNA-binding protein [K03111]
  KR49_05240: hypothetical protein [K03584]
  KR49_03640: recombinase RecR [K06187]
  KR49_10975: recombinase RecA [K03553]
  KR49_05040: DNA polymerase I [K02335; EC 2.7.7.7]
  KR49_03110: hypothetical protein [K03550]
  ruvB (KR49_09595): Holliday junction DNA helicase RuvB [K03551; EC 5.6.2.4]
  KR49_04945: Holliday junction resolvase [K01159; EC 3.1.21.10]
  KR49_02815: ATP-dependent DNA helicase RecG [K03655; EC 5.6.2.4]
  KR49_03695: hypothetical protein [K03582; EC 3.1.11.5]
  KR49_03720: hypothetical protein [K03583; EC 3.1.11.5]
  KR49_03690: hypothetical protein [K03581; EC 3.1.11.5]
  dnaE (KR49_03125): DNA polymerase III subunit alpha [K02337; EC 2.7.7.7]
  KR49_08915: DNA polymerase III subunit beta [K02338; EC 2.7.7.7]
  KR49_09225: DNA polymerase III subunit gamma/tau [K02343; EC 2.7.7.7]
  KR49_09280: DNA polymerase III subunit delta [K02340; EC 2.7.7.7]
  KR49_07485: DNA polymerase III subunit delta' [K02341; EC 2.7.7.7]
  KR49_01250: hypothetical protein [K02342; EC 2.7.7.7]
  KR49_03215: hypothetical protein [K02342; EC 2.7.7.7]
  KR49_12520: primosomal protein N' [K04066; EC 5.6.2.4]
